EMBL GEMs Senegalimassilia anaerobia JC110 type strain JC110: Murein Biosynthesis
Organism: Senegalimassilia anaerobia JC110 type strain JC110
5 reactions and 5 genes.
The model file names no subsystems; reactions are grouped by the subsystem or pathway that their identifiers have in BiGG, VMH, KEGG or MetaCyc, so a group may be only a fragment of its pathway.

- N-Acetyl-D-mannosamine + H2O + Phosphoenolpyruvate => N-Acetylneuraminate + Phosphate in the cytosol. N-Acetylneuraminate pyruvate-lyase (EC 2.5.1.56), encoded by pseI.
- 2 Undecaprenyl-diphospho-N-acetylmuramoyl-(N-acetylglucosamine)-L-ala-D-glu-meso-2,6-diaminopimeloyl-D-ala-D-ala [cytosol] => 2 H+ [cytosol] + 2 Undecaprenyl diphosphate [cytosol] + Two linked disacharide pentapeptide murein units (uncrosslinked, middle of chain) [periplasm]. Murein polymerizing transglycosylase, encoded by SFHG_RS09400 or SFHG_RS03200.
- Two linked disacharide pentapeptide murein units (uncrosslinked, middle of chain) => D-Alanine + Two disacharide linked murein units, pentapeptide crosslinked tetrapeptide (A2pm->D-ala) (middle of chain) in the periplasm. Murein crosslinking transpeptidase 1A:(A2pm->D-ala) (periplasm), encoded by mrdA.
- H2O + Two linked disacharide pentapeptide murein units (uncrosslinked, middle of chain) => D-Alanine + Two linked disacharide pentapeptide and tetrapeptide murein units (uncrosslinked, middle of chain) in the periplasm. Murein D,D-carboxypeptidase (murein5p5p) (periplasm) (EC 3.4.16.4), encoded by WP_042434246.1.
- H2O + Two linked disacharide pentapeptide and tetrapeptide murein units (uncrosslinked, middle of chain) => D-Alanine + Two linked disacharide tetrapeptide murein units (uncrosslinked, middle of chain) in the periplasm. Murein D,D-carboxypeptidase (murein5p4p) (periplasm) (EC 3.4.16.4), encoded by WP_042434246.1.